vancomycin resistance II in an organism or community that the file does not name
Subsystem of GCA_040096145.1 (dienerlab/2026_strain_course), a genome-scale metabolic model of an organism or community that the file does not name. It holds 6 reactions and 8 genes.

1. glutamine racemase (rxn00417_c0), EC 5.1.1.10, 5.1.1.1
   L-Glutamine <-> D-Glutamine  (cytosol)
   Genes: JBBMFH010000003_1_7 or JBBMFH010000004_1_122 or JBBMFH010000004_1_63 or JBBMFH010000007_1_35 or JBBMFH010000013_1_6 or JBBMFH010000016_1_8 or JBBMFH010000030_1_15

2. serine racemase (rxn00425_c0), EC 5.1.1.10, 5.1.1.1
   L-Serine <-> D-Serine  (cytosol)
   Genes: JBBMFH010000003_1_7 or JBBMFH010000004_1_122 or JBBMFH010000004_1_63 or JBBMFH010000007_1_35 or JBBMFH010000013_1_6 or JBBMFH010000016_1_8 or JBBMFH010000030_1_15

3. ornithine racemase (rxn00472_c0), EC 5.1.1.10, 5.1.1.1
   Ornithine <-> D-Ornithine  (cytosol)
   Genes: JBBMFH010000003_1_7 or JBBMFH010000004_1_122 or JBBMFH010000004_1_63 or JBBMFH010000007_1_35 or JBBMFH010000013_1_6 or JBBMFH010000016_1_8 or JBBMFH010000030_1_15

4. 2-Amino-3-mercaptopropionic acid racemase (rxn00652_c0), EC 5.1.1.10, 5.1.1.1
   L-Cysteine <-> D-Cysteine  (cytosol)
   Genes: JBBMFH010000003_1_7 or JBBMFH010000004_1_122 or JBBMFH010000004_1_63 or JBBMFH010000007_1_35 or JBBMFH010000013_1_6 or JBBMFH010000016_1_8 or JBBMFH010000030_1_15

5. amino-acid racemase (rxn05955_c0), EC 5.1.1.10, 5.1.1.1
   L-Amino acid <-> D-Amino acid  (cytosol)
   Genes: JBBMFH010000003_1_7 or JBBMFH010000004_1_122 or JBBMFH010000004_1_63 or JBBMFH010000007_1_35 or JBBMFH010000013_1_6 or JBBMFH010000016_1_8 or JBBMFH010000030_1_15

6. D-Ala-D-Ala dipeptidase (rxn07466_c0), EC 3.4.13.22
   H2O + Ala-Ala -> 2 D-Alanine  (cytosol)
   Genes: JBBMFH010000020_1_35

Genes: JBBMFH010000003_1_7, JBBMFH010000004_1_122, JBBMFH010000004_1_63, JBBMFH010000007_1_35, JBBMFH010000013_1_6, JBBMFH010000016_1_8, JBBMFH010000030_1_15, JBBMFH010000020_1_35